Purine metabolism in Bacillus anthracis str. Ames
Subsystem of Path2Models BMID000000140675, a genome-scale metabolic model of Bacillus anthracis str. Ames. It holds 83 reactions and 67 genes.
The model assigns no subsystems; reactions are grouped by the KEGG pathway of their KEGG reaction, so a group may be only a fragment of its pathway. Arrows are two-way because the pipeline did not curate directions.

reaction | equation | compartment | EC | gene rule | PMID
MNXR4545_i: ATP:pyruvate 2-O-phosphotransferase | pyruvate + ATP <=> H(+) + ADP + phosphoenolpyruvate | intracellular | 2.7.1.40 | BA_3382 or BA_4843 or BA_1536 or BA_3116 | -
MNXR59149_i: GTP:pyruvate 2-O-phosphotransferase | H(+) + pyruvate + GTP <=> H(+) + GDP(2-) + phosphoenolpyruvate | intracellular | 2.7.1.40 | BA_3382 or BA_4843 or BA_1536 | -
MNXR55888_i: 2'-Deoxyguanosine 5'-diphosphate:oxidized-thioredoxin 2'-oxidoreductase | thioredoxin + GDP(2-) <=> thioredoxin disulfide + H2O + dGDP | intracellular | 1.17.4.1 | BA_1371 or BA_1372 | -
MNXR55214_i: ATP:dGMP phosphotransferase | dGDP + ADP <=> ATP + dGMP(2-) | intracellular | 2.7.4.12, 2.7.4.8 | BA_4009 | -
MNXR3881_i: 2'-Deoxyguanosine 5'-monophosphate phosphohydrolase | H2O + dGMP(2-) <=> 2'-deoxyguanosine + phosphate | intracellular | 3.1.3.2, 3.1.3.31, 3.1.3.5, 3.1.3.6, 3.6.1.11 | BA_3162 or BA_4322 or BA_0014 | -
MNXR4525_i: Deoxyguanosine:orthophosphate ribosyltransferase | guanine + 2-deoxy-alpha-D-ribose 1-phosphate(2-) <=> 2'-deoxyguanosine + phosphate | intracellular | 2.4.2.1, 2.4.2.4 | BA_1483 or BA_4308 | -
MNXR1527_i: ATP:deoxyguanosine 5'-phosphotransferase | H(+) + dGMP(2-) + ADP <=> ATP + 2'-deoxyguanosine | intracellular | 2.7.1.113, 2.7.1.74 | BA_0015 or BA_0014 or BA_3162 or BA_4322 | -
MNXR3894_i: 2'-Deoxyguanosine 5'-triphosphate diphosphohydrolase | H2O + dGTP(3-) <=> H(+) + diphosphate(3-) + dGMP(2-) | intracellular | 3.5.4.25, 3.6.1.-, 3.6.1.19, 3.6.1.23, 3.6.1.55, 3.6.1.56 | BA_4714 | -
MNXR55597_i: 5-phosphoribosylamine:diphosphate phospho-alpha-D-ribosyltransferase (glutamate-amidating) | H2O + L-glutamine zwitterion + 5-phosphoribosyl diphosphate <=> diphosphate(3-) + 5-phosphonato-D-ribosylaminium(1-) + L-glutamate | intracellular | 2.4.2.14 | BA_0295 | -
MNXR32727_i: Xanthosine-5'-phosphate:L-glutamine amido-ligase (AMP-forming) | H2O + 5'-xanthylate(2-) + ATP + L-glutamine zwitterion <=> 2 H(+) + diphosphate(3-) + GMP(3-) + AMP + L-glutamate | intracellular | 6.3.4.1, 6.3.5.2 | BA_0268 | -
MNXR55855_i: 5'-Phosphoribosylformylglycinamide:L-glutamine amido-ligase (ADP-forming) | H2O + ATP + L-glutamine zwitterion + N(2)-formyl-N(1)-(5-phospho-D-ribosyl)glycinamide(2-) <=> H(+) + 2-(Formamido)-N1-(5-prime-phosphoribosyl)acetamidine + ADP + L-glutamate + phosphate | intracellular | 6.3.5.3 | BA_0292 or BA_0293 or BA_0294 | -
MNXR55853_i: 2-(Formamido)-N1-(5-phosphoribosyl)acetamidine cyclo-ligase (ADP-forming) | H(+) + ATP + 2-(Formamido)-N1-(5-prime-phosphoribosyl)acetamidine <=> H(+) + 5-amino-1-(5-phosphonato-D-ribosyl)imidazol-3-ium + ADP + phosphate | intracellular | 6.3.3.1 | BA_0296 | -
MNXR590_i: 5-amino-1-(5-phospho-D-ribosyl)imidazole:carbon-dioxide ligase (ADP-forming) | 2 H(+) + 5-carboxylatoamino-1-(5-O-phosphonato-D-ribosyl)imidazole(3-) + ADP + phosphate <=> ATP + 5-amino-1-(5-phosphonato-D-ribosyl)imidazol-3-ium + bicarbonate | intracellular | 6.3.4.18 | BA_0289 | -
MNXR2787_i: inosine-5'-phosphate:NADP+ oxidoreductase (aminating) | 2 H(+) + GMP(3-) + NADPH <=> IMP(2-) + NH4(+) + NADP(+) | intracellular | 1.6.6.8, 1.7.1.7 | BA_5705 | -
MNXR54990_i: IMP:L-aspartate ligase (GDP-forming) | H(+) + IMP(2-) + L-aspartate(1-) + GTP <=> 2 H(+) + GDP(2-) + N(6)-(1,2-dicarboxylatoethyl)-AMP(4-) + phosphate | intracellular | 6.3.4.4 | BA_5716 | -
MNXR514_i: N6-(1,2-dicarboxyethyl)AMP AMP-lyase (fumarate-forming) | AMP + fumarate(2-) <=> N(6)-(1,2-dicarboxylatoethyl)-AMP(4-) | intracellular | 4.3.2.2 | BA_0290 | -
MNXR55568_i: ATP:GMP phosphotransferase | H(+) + GMP(3-) + ATP <=> GDP(2-) + ADP | intracellular | 2.7.4.8 | BA_4009 | -
MNXR59154_i: polyribonucleotide:phosphate guanylyltransferase | A 3'-phosphopolynucleotide + phosphate <=> GDP(2-) + A 3'-phosphopolynucleotide | intracellular | 2.7.7.8 | BA_3944 | -
MNXR59152_i: polyribonucleotide:phosphate adenylyltransferase | A 3'-phosphopolynucleotide + phosphate <=> A 3'-phosphopolynucleotide + ADP | intracellular | 2.7.7.8 | BA_3944 | -
MNXR59150_i: ATP:polynucleotide adenylyltransferase | ATP + A 3'-phosphopolynucleotide <=> diphosphate(3-) + A 3'-phosphopolynucleotide | intracellular | 2.7.7.19, 2.7.7.48, 2.7.7.6 | BA_0102 or BA_0103 or BA_0137 or BA_4008 or BA_5584 | -
MNXR59156_i: GTP:RNA guanylyltransferase (DNA-directed) | A 3'-phosphopolynucleotide + GTP <=> diphosphate(3-) + A 3'-phosphopolynucleotide | intracellular | 2.7.7.48, 2.7.7.6 | BA_0102 or BA_0103 or BA_0137 or BA_4008 or BA_5584 | -
MNXR14582_i: Deoxyadenosine 5'-triphosphate:DNA deoxynucleotidyltransferase (DNA-directed) | diphosphate(3-) + DNA <=> dATP + DNA | intracellular | 2.7.7.7 | BA_0002 or BA_0019 or BA_0028 or BA_2684 or BA_3672 or BA_3955 or BA_4548 or BA_4831 or BA_4849 | -
MNXR4645_i: 2'-Deoxyadenosine 5'-triphosphate:oxydized-thioredoxin 2'-oxidoreductase | thioredoxin + ATP <=> thioredoxin disulfide + H2O + dATP | intracellular | 1.17.4.2 | BA_3663 | -
MNXR55765_i: ATP:dADP phosphotransferase | ATP + dADP <=> dATP + ADP | intracellular | 2.7.4.6 | BA_1536 or BA_3382 or BA_4843 | -
MNXR59224_i: dATP:pyruvate 2-O-phosphotransferase | pyruvate + dATP <=> H(+) + dADP + phosphoenolpyruvate | intracellular | 2.7.1.40 | BA_3382 or BA_4843 or BA_1536 | -
MNXR55886_i: 2'-Deoxyadenosine 5'-diphosphate:oxidized-thioredoxin 2'-oxidoreductase | thioredoxin + ADP <=> thioredoxin disulfide + H2O + dADP | intracellular | 1.17.4.1 | BA_1371 or BA_1372 | -
MNXR55198_i: ATP:dAMP phosphotransferase | dADP + ADP <=> ATP + dAMP | intracellular | 2.7.4.11, 2.7.4.3 | BA_0131 | -
MNXR3879_i: 2'-Deoxyadenosine 5'-monophosphate phosphohydrolase | H2O + dAMP <=> 2'-deoxyadenosine + phosphate | intracellular | 3.1.3.5 | BA_3162 or BA_4322 or BA_0014 | -
MNXR1405_i: ATP:deoxyadenosine 5'-phosphotransferase | H(+) + dAMP + ADP <=> ATP + 2'-deoxyadenosine | intracellular | 2.7.1.74, 2.7.1.76 | BA_0014 or BA_3162 or BA_4322 | -
MNXR4523_i: Deoxyadenosine:orthophosphate ribosyltransferase | adenine + 2-deoxy-alpha-D-ribose 1-phosphate(2-) <=> 2'-deoxyadenosine + phosphate | intracellular | 2.4.2.1, 2.4.2.4 | BA_1483 or BA_4308 | -
MNXR4647_i: 2'-Deoxyguanosine 5'-triphosphate:oxydized-thioredoxin 2'-oxidoreductase | thioredoxin + GTP <=> thioredoxin disulfide + H2O + dGTP(3-) | intracellular | 1.17.4.2 | BA_3663 | -
MNXR55762_i: ATP:dGDP phosphotransferase | H(+) + ATP + dGDP <=> dGTP(3-) + ADP | intracellular | 2.7.4.6 | BA_1536 or BA_3382 or BA_4843 | -
MNXR14583_i: Deoxyguanosine 5'-triphosphate:DNA deoxynucleotidyltransferase (DNA-directed) | diphosphate(3-) + DNA <=> dGTP(3-) + DNA | intracellular | 2.7.7.7 | BA_0002 or BA_0019 or BA_0028 or BA_2684 or BA_3672 or BA_3955 or BA_4548 or BA_4831 or BA_4849 | -
MNXR59293_i: dGTP:pyruvate 2-O-phosphotransferase | pyruvate + dGTP(3-) <=> H(+) + dGDP + phosphoenolpyruvate | intracellular | 2.7.1.40 | BA_3382 or BA_4843 or BA_1536 | -
MNXR54984_i: AMP:diphosphate phospho-D-ribosyltransferase | adenine + 5-phosphoribosyl diphosphate <=> diphosphate(3-) + AMP | intracellular | 2.4.2.7, 2.4.2.8 | BA_4638 | -
MNXR2788_i: Xanthosine-5'-phosphate:ammonia ligase (AMP-forming) | 2 H(+) + diphosphate(3-) + GMP(3-) + AMP <=> NH4(+) + 5'-xanthylate(2-) + ATP | intracellular | 6.3.4.1, 6.3.5.2 | BA_0268 | -
MNXR473_i: Adenine aminohydrolase | H(+) + adenine + H2O <=> NH4(+) + hypoxanthine | intracellular | 3.5.4.2 | BA_3032 | -
MNXR4527_i: Deoxyinosine:orthophosphate ribosyltransferase | hypoxanthine + 2-deoxy-alpha-D-ribose 1-phosphate(2-) <=> phosphate + 2'-deoxyinosine | intracellular | 2.4.2.1, 2.4.2.4 | BA_1483 or BA_4308 | -
MNXR55640_i: IMP:diphosphate phospho-D-ribosyltransferase | hypoxanthine + 5-phosphoribosyl diphosphate <=> diphosphate(3-) + IMP(2-) | intracellular | 2.4.2.8 | BA_0063 or BA_5074 | -
MNXR3873_i: Inosine 5'-monophosphate phosphohydrolase | inosine + phosphate <=> IMP(2-) + H2O | intracellular | 3.1.3.1, 3.1.3.31, 3.1.3.5 | BA_3162 or BA_4322 | -
MNXR3100_i: IMP:NAD+ oxidoreductase | H(+) + NADH(2-) + 5'-xanthylate(2-) <=> IMP(2-) + H2O + NAD(+) | intracellular | 1.1.1.205 | BA_0008 | -
MNXR3904_i: Inosine 5'-triphosphate pyrophosphohydrolase | H2O + ITP(3-) <=> H(+) + diphosphate(3-) + IMP(2-) | intracellular | 3.6.1.-, 3.6.1.19, 3.6.1.8 | BA_4714 | -
MNXR3099_i: IMP 1,2-hydrolase (decyclizing) | IMP(2-) + H2O <=> 5-formamido-1-(5-phospho-D-ribosyl)imidazole-4-carboxamide(2-) | intracellular | 2.1.2.3, 3.5.4.10 | BA_0298 | -
MNXR588_i: 10-Formyltetrahydrofolate:5'-phosphoribosyl-5-amino-4-imidazolecarboxamide formyltransferase | 10-formyltetrahydrofolate(2-) + 5-amino-1-(5-phospho-D-ribosyl)imidazole-4-carboxamide(2-) <=> 5-formamido-1-(5-phospho-D-ribosyl)imidazole-4-carboxamide(2-) + (6S)-5,6,7,8-tetrahydrofolate | intracellular | 2.1.2.3 | BA_0298 or BA_0297 or BA_2107 | -
MNXR589_i: 5-formaminoimidazole-4-carboxamide-1-beta-D-ribofuranosyl 5'-monophosphate synthetase | ATP + 5-amino-1-(5-phospho-D-ribosyl)imidazole-4-carboxamide(2-) + formate <=> 5-formamido-1-(5-phospho-D-ribosyl)imidazole-4-carboxamide(2-) + ADP + phosphate | intracellular | 6.3.4.- | BA_0298 | -
MNXR2551_i: 10-Formyltetrahydrofolate:5'-phosphoribosylglycinamide formyltransferase | H(+) + N(2)-formyl-N(1)-(5-phospho-D-ribosyl)glycinamide(2-) + (6S)-5,6,7,8-tetrahydrofolate <=> 10-formyltetrahydrofolate(2-) + N(1)-(5-phospho-D-ribosyl)glycinamide(1-) | intracellular | 2.1.2.2 | BA_0297 or BA_0298 or BA_2107 | -
MNXR4421_i: 5-Phospho-D-ribosylamine:glycine ligase (ADP-forming) | H(+) + N(1)-(5-phospho-D-ribosyl)glycinamide(1-) + ADP + phosphate <=> glycine + ATP + 5-phosphonato-D-ribosylaminium(1-) | intracellular | 6.3.4.13 | BA_0299 | -
MNXR56494_i: 5'-Inosinate phosphoribohydrolase | hypoxanthine + D-ribose 5-phosphate <=> IMP(2-) + H2O | intracellular | 3.2.2.12 | BA_0063 or BA_5074 | -
MNXR56050_i: XMP:pyrophosphate phosphoribosyltransferase | 9H-xanthine + 5-phosphoribosyl diphosphate <=> diphosphate(3-) + 5'-xanthylate(2-) | intracellular | 2.4.2.22, 2.4.2.8 | BA_0063 or BA_5074 or BA_1591 | -
MNXR55611_i: GMP:diphosphate 5-phospho-alpha-D-ribosyltransferase | guanine + 5-phosphoribosyl diphosphate <=> diphosphate(3-) + GMP(3-) | intracellular | 2.4.2.22, 2.4.2.7, 2.4.2.8 | BA_0063 or BA_5074 or BA_1591 or BA_4638 | -
MNXR3882_i: Guanosine 5'-monophosphate phosphohydrolase | guanosine + phosphate <=> GMP(3-) + H2O | intracellular | 3.1.3.1, 3.1.3.2, 3.1.3.25, 3.1.3.31, 3.1.3.5, 3.1.3.6, 3.6.1.11 | BA_3162 or BA_4322 | -
MNXR3897_i: GTP diphosphohydrolase (diphosphate-forming) | H2O + GTP <=> H(+) + diphosphate(3-) + GMP(3-) | intracellular | 3.5.4.25, 3.6.1.19, 3.6.1.55, 3.6.1.8, 3.6.1.9 | BA_4714 | -
MNXR4764_i: ATP:sulfate adenylyltransferase | H(+) + ATP + sulfate <=> diphosphate(3-) + adenosine 5'-phosphosulfate | intracellular | 2.7.7.4 | BA_1441 | -
MNXR513_i: ATP:adenylylsulfate 3'-phosphotransferase | H(+) + 3'-phosphoadenosine-5'-phosphosulfate + ADP <=> adenosine 5'-phosphosulfate + ATP | intracellular | 2.7.1.25 | BA_1442 | -
MNXR3896_i: XTP pyrophosphohydrolase | H(+) + diphosphate(3-) + 5'-xanthylate(2-) <=> XTP(3-) + H2O | intracellular | 3.6.1.-, 3.6.1.19 | BA_4714 | -
MNXR55792_i: 2'-Deoxyinosine-5'-triphosphate pyrophosphohydrolase | dITP + H2O <=> H(+) + diphosphate(3-) + dIMP | intracellular | 3.6.1.-, 3.6.1.19 | BA_4714 | -
MNXR54985_i: 1-(5'-Phosphoribosyl)-5-amino-4-imidazolecarboxamide:pyrophosphate phosphoribosyltransferase | 5-phosphoribosyl diphosphate + 5-amino-4-imidazolecarboxyamide <=> diphosphate(3-) + 5-amino-1-(5-phospho-D-ribosyl)imidazole-4-carboxamide(2-) | intracellular | 2.4.2.7 | BA_4638 | -
MNXR515_i: 1-(5'-Phosphoribosyl)-5-amino-4-(N-succinocarboxamide)-imidazole AMP-lyase | (2S)-2-[5-amino-1-(5-O-phosphonato-beta-D-ribosyl)imidazole-4-carboxamido]succinate <=> 5-amino-1-(5-phospho-D-ribosyl)imidazole-4-carboxamide(2-) + fumarate(2-) | intracellular | 4.3.2.2 | BA_0290 | -
MNXR3872_i: Xanthosine 5'-phosphate phosphohydrolase | H2O + 5'-xanthylate(2-) <=> xanthosine + phosphate | intracellular | 3.1.3.5 | BA_3162 or BA_4322 | -
MNXR4528_i: Xanthosine:orthophosphate ribosyltransferase | 9H-xanthine + alpha-D-ribose 1-phosphate(2-) <=> xanthosine + phosphate | intracellular | 2.4.2.-, 2.4.2.1 | BA_1483 or BA_4308 | -
MNXR56361_i: Xanthosine ribohydrolase | H2O + xanthosine <=> 9H-xanthine + beta-D-ribose | intracellular | 3.2.2.1 | BA_2400 or BA_2888 or BA_3606 or BA_5338 | -
MNXR56080_i: Adenosine ribohydrolase | H2O + adenosine <=> adenine + beta-D-ribose | intracellular | 3.2.2.1, 3.2.2.7, 3.2.2.8 | BA_2400 or BA_2888 or BA_3606 or BA_5338 or BA_1483 or BA_4308 | -
MNXR56144_i: Inosine ribohydrolase | H2O + inosine <=> hypoxanthine + beta-D-ribose | intracellular | 3.2.2.1, 3.2.2.2, 3.2.2.8 | BA_2400 or BA_2888 or BA_3606 or BA_5338 | -
MNXR56161_i: Guanosine ribohydrolase | H2O + guanosine <=> guanine + beta-D-ribose | intracellular | 3.2.2.1, 3.2.2.2, 3.2.2.8 | BA_2400 or BA_2888 or BA_3606 or BA_5338 | -
MNXR4524_i: guanosine:phosphate alpha-D-ribosyltransferase | guanine + alpha-D-ribose 1-phosphate(2-) <=> guanosine + phosphate | intracellular | 2.4.2.1, 2.4.2.15 | BA_1483 or BA_4308 | -
MNXR4526_i: inosine:phosphate alpha-D-ribosyltransferase | hypoxanthine + alpha-D-ribose 1-phosphate(2-) <=> inosine + phosphate | intracellular | 2.4.2.1, 2.4.2.15, 2.4.2.44 | BA_1483 or BA_4308 | -
MNXR4522_i: Adenosine:phosphate alpha-D-ribosyltransferase | adenosine + phosphate <=> adenine + alpha-D-ribose 1-phosphate(2-) | intracellular | 2.4.2.1, 2.4.2.28 | BA_1483 or BA_4308 or BA_2400 or BA_2888 or BA_3606 or BA_5338 | -
MNXR55844_i: D-Ribose 1,5-phosphomutase | alpha-D-ribose 1-phosphate(2-) <=> D-ribose 5-phosphate | intracellular | 5.4.2.2, 5.4.2.7 | BA_4309 or BA_5153 | -
MNXR55861_i: ATP:D-ribose-5-phosphate diphosphotransferase | H(+) + AMP + 5-phosphoribosyl diphosphate <=> ATP + D-ribose 5-phosphate | intracellular | 2.7.6.1 | BA_0049 | -
MNXR54983_i: ADP-ribose ribophosphohydrolase | H2O + ADP-D-ribose <=> 2 H(+) + AMP + D-ribose 5-phosphate | intracellular | 3.6.1.-, 3.6.1.13, 3.6.1.21, 3.6.1.53 | BA_4316 | -
MNXR55757_i: ATP:GDP phosphotransferase | H(+) + GTP + ADP <=> ATP + GDP(2-) | intracellular | 2.7.4.6, 2.7.4.8 | BA_1536 or BA_3382 or BA_4843 | -
MNXR4425_i: 1-(5-Phosphoribosyl)-5-amino-4-carboxyimidazole:L-aspartate ligase (ADP-forming) | H(+) + (2S)-2-[5-amino-1-(5-O-phosphonato-beta-D-ribosyl)imidazole-4-carboxamido]succinate + ADP + phosphate <=> ATP + L-aspartate(1-) + 5-amino-1-(5-phosphonato-D-ribosyl)imidazole-4-carboxylate | intracellular | 6.3.2.6 | BA_0291 | -
MNXR591_i: 5-carboxyamino-1-(5-phospho-D-ribosyl)imidazole carboxymutase | 5-amino-1-(5-phosphonato-D-ribosyl)imidazole-4-carboxylate <=> 5-carboxylatoamino-1-(5-O-phosphonato-D-ribosyl)imidazole(3-) | intracellular | 5.4.99.18 | BA_0288 | -
MNXR883_i: ATP:ADP phosphatransferase | ATP + ADP <=> ATP + ADP | intracellular | 2.4.2.12, 2.7.4.6, 3.6.4.10 | BA_1536 or BA_3382 or BA_4843 | -
MNXR479_i: ATP:AMP phosphotransferase | AMP + ATP <=> 2 ADP | intracellular | 2.7.4.3 | BA_0131 | -
MNXR55766_i: ATP:IDP phosphotransferase | H(+) + ATP + IDP <=> ITP(3-) + ADP | intracellular | 2.7.4.6 | BA_1536 | -
MNXR55609_i: guanosine 3'-diphosphate 5'-triphosphate 5'-phosphohydrolase | 2 H(+) + guanosine 3',5'-bis(diphosphate) + phosphate <=> H(+) + guanosine 3'-diphosphate 5'-triphosphate + H2O | intracellular | 3.6.1.11, 3.6.1.40 | BA_4209 | -
MNXR55610_i: ATP:GTP 3'-diphosphotransferase | H(+) + AMP + guanosine 3'-diphosphate 5'-triphosphate <=> ATP + GTP | intracellular | 2.7.6.5 | BA_1212 or BA_4637 | -
MNXR37_i: 2',3'-Cyclic GMP 3'-nucleotidohydrolase | H2O + 2',3'-cyclic GMP <=> H(+) + 3'-GMP | intracellular | 3.1.4.16 | BA_4346 | -
MNXR36_i: 2',3'-Cyclic AMP 3'-nucleotidohydrolase | H2O + 2',3'-cyclic AMP <=> H(+) + 3'-AMP | intracellular | 3.1.4.16 | BA_4346 | -
MNXR55758_i: ATP:dIDP phosphotransferase | dIDP + ATP <=> dITP + ADP | intracellular | 2.7.4.6 | BA_1536 | -
MNXR486_i: ATP:adenosine 5'-phosphotransferase | H(+) + AMP + ADP <=> adenosine + ATP | intracellular | 2.7.1.20, 2.7.1.74 | BA_0014 or BA_3162 or BA_4322 | -
MNXR3880_i: Adenosine 5'-monophosphate phosphohydrolase | adenosine + phosphate <=> AMP + H2O | intracellular | 3.1.3.1, 3.1.3.2, 3.1.3.31, 3.1.3.5, 3.1.3.6, 3.6.1.11, 3.6.1.5, 3.6.1.9 | BA_3162 or BA_4322 or BA_0014 | -